Organism: Homo sapiens
Category: Metabolite Pathway / Metabolic

Summary
A triglyceride (TG, triacylglycerol, TAG, or triacylglyceride) is an ester derived from glycerol and three fatty acids. Triglycerides are the main constituents of body fat in humans and other animals, as well as vegetable fat. They are also present in the blood to enable the bidirectional transference of adipose fat and blood glucose from the liver, and are a major component of human skin oils. (Wikipedia) De novo biosynthesis of triglycerides is also known as the phosphatidic acid pathway, and it is mainly associated with the liver and adipose tissue. All membrane-localized enzymes are coloured dark green in the image. First, dihydroxyacetone phosphate (or glycerone phosphate) from glycolysis is used by the cytosolic enzyme glycerol-3-phosphate dehydrogenase [NAD(+)] to synthesize sn-glycerol 3-phosphate. Second, the mitochondrial outer membrane enzyme glycerol-3-phosphate acyltransferase esterifies an acyl-group to the sn-1 position of sn-glycerol 3-phosphate to form 1-acyl-sn-glycerol 3-phosphate (lysophosphatidic acid or LPA). The next three steps are localized to the endoplasmic reticulum membrane. The enzyme 1-acyl-sn-glycerol-3-phosphate acyltransferase converts LPA into phosphatidic acid (1,2-diacyl-sn-glycerol 3-phosphate) by esterifying an acyl-group to the sn-2 position of the glycerol backbone. Next, magnesium-dependent phosphatidate phosphatase catalyzes the conversion of phosphatidic acid into diacylglycerol. Last, the enzyme diacylglycerol O-acyltransferase synthesizes triacylglycerol from diacylglycerol and a fatty acyl-CoA.

Steps
1. NADH + Dihydroxyacetone phosphate + Hydrogen Ion => NAD + Glycerol 3-phosphate; catalysed by Glycerol-3-phosphate dehydrogenase [NAD(+)], cytoplasmic (GPD1)
2. Palmitoleyl-CoA + Glycerol 3-phosphate => Coenzyme A + LPA(16:1(9Z)/0:0); catalysed by Glycerol-3-phosphate acyltransferase 1, mitochondrial (GPAM)
3. LPA(16:1(9Z)/0:0) + Eicosatetraenoyl-CoA => Coenzyme A + PA(16:1(9Z)/20:4(8Z,11Z,14Z,17Z)); catalysed by 1-acyl-sn-glycerol-3-phosphate acyltransferase alpha (AGPAT1)
4. Water + PA(16:1(9Z)/20:4(8Z,11Z,14Z,17Z)) => DG(16:1(9Z)/20:4(8Z,11Z,14Z,17Z)/0:0) + Phosphate; catalysed by Phosphatidate phosphatase LPIN1 (LPIN1)
5. Linoleoyl-CoA + DG(16:1(9Z)/20:4(8Z,11Z,14Z,17Z)/0:0) => TG(16:1(9Z)/20:4(8Z,11Z,14Z,17Z)/18:2(9Z,12Z)) + Coenzyme A; catalysed by Diacylglycerol O-acyltransferase 1 (DGAT1)

Linked pathways
Glycolysis via Dihydroxyacetone phosphate

Proteins
Glycerol-3-phosphate acyltransferase 1, mitochondrial (GPAM, Q9HCL2); Glycerol-3-phosphate dehydrogenase [NAD(+)], cytoplasmic (GPD1, P21695); 1-acyl-sn-glycerol-3-phosphate acyltransferase alpha (AGPAT1, Q99943); Diacylglycerol O-acyltransferase 1 (DGAT1, O75907); Phosphatidate phosphatase LPIN1 (LPIN1, Q14693)

Metabolites
Coenzyme A; DG(16:1(9Z)/20:4(8Z,11Z,14Z,17Z)/0:0); Dihydroxyacetone phosphate; Eicosatetraenoyl-CoA; Glycerol 3-phosphate; Hydrogen Ion; LPA(16:1(9Z)/0:0); Linoleoyl-CoA; NAD; NADH; PA(16:1(9Z)/20:4(8Z,11Z,14Z,17Z)); Palmitoleyl-CoA; Phosphate; TG(16:1(9Z)/20:4(8Z,11Z,14Z,17Z)/18:2(9Z,12Z)); Water

References
PMID 18238778, PMID 21873652, PMID 16214399, PMID 8944226, PMID 24549054, PMID 7772607, PMID 14702039, PMID 17974005

Pathway: De Novo Triacylglycerol Biosynthesis TG(16:1(9Z)/20:4(8Z,11Z,14Z,17Z)/18:2(9Z,12Z)) (SMP0021596, PW022471)